947 (emmaatlls/git_repository): Transport of unknown mechanism
Organism: an organism or community that the file does not name
1 reaction.
The model file names no subsystems; reactions are grouped by the subsystem or pathway that their identifiers have in BiGG, VMH, KEGG or MetaCyc, so a group may be only a fragment of its pathway.

Boundary reactions, extracellular space, both ways: Thiamin.